Valine, leucine and isoleucine biosynthesis in Campylobacter upsaliensis
Subsystem of 28080.85 (emmamglass/PATHGENN), a genome-scale metabolic model of Campylobacter upsaliensis. It holds 8 reactions and 2 genes.
The model file names no subsystems; reactions are grouped by the subsystem or pathway that their identifiers have in BiGG, VMH, KEGG or MetaCyc, so a group may be only a fragment of its pathway.
Identifiers like cux:CUP3940_0757 are KEGG genes, often of other species, which seem to stand in for this genome's matching genes.

1. (R)-2,3-Dihydroxy-3-methylbutanoate:NADP+ oxidoreductase (isomerizing) (rxn35351_c), EC 1.1.1.86
   (2S)-2-hydroxy-2-methyl-3-oxobutanoate + NADPH + H+ <=> (2R)-2,3-dihydroxy-3-methylbutanoate + NADP  (cytosol)
   Genes: cux:CUP3940_0757

2. (S)-2-Acetolactate methylmutase (rxn32500_c), EC 1.1.1.86, 5.4.99.3
   (2S)-2-hydroxy-2-methyl-3-oxobutanoate <=> 2-Oxo-3-hydroxyisovalerate  (cytosol)
   Genes: cux:CUP3940_0757

3. (R)-2,3-Dihydroxy-3-methylbutanoate:NADP+ oxidoreductase (rxn31783_c), EC 1.1.1.86
   NADP + 2,3-Dihydroxy-isovalerate <=> NADPH + H+ + 2-Oxo-3-hydroxyisovalerate  (cytosol)
   Genes: cux:CUP3940_0757

4. (R)-2,3-Dihydroxy-3-methylpentanoate:NADP+ oxidoreductase (rxn31982_c), EC 1.1.1.86
   2,3-Dihydroxy-3-methylvalerate + NADP <=> NADPH + H+ + (R)-3-Hydroxy-3-methyl-2-oxopentanoate  (cytosol)
   Genes: cux:CUP3940_0757

5. (S)-2-Aceto-2-hydroxybutanoate:NADP+ oxidoreductase (isomerizing) (rxn32798_c), EC 1.1.1.86, 5.4.99.3
   2-Aceto-2-hydroxybutanoate <=> (R)-3-Hydroxy-3-methyl-2-oxopentanoate  (cytosol)
   Genes: cux:CUP3940_0757

6. 2-Isopropylmalate Synthase (rxn30151_c), EC 2.3.3.13, 4.1.3.12
   H2O + Acetyl-CoA + 3-Methyl-2-oxobutanoate => 2-Isopropylmalate + CoA + H+  (cytosol)
   Genes: cux:CUP3940_0461

7. 2,3-Dihydroxy-3-Methylvalerate Dehydratase (rxn19545_c), EC 4.2.1.9
   2,3-Dihydroxy-3-methylvalerate => H2O + 3MOP  (cytosol)

8. Pyruvate:2-Oxobutanoate Acetaldehydetransferase (Decarboxylating) (rxn08043_c), EC 2.2.1.6
   Pyruvate + H+ + 2-Oxobutyrate <=> CO2 + 2-Aceto-2-hydroxybutanoate  (cytosol)

Genes: cux:CUP3940_0757, cux:CUP3940_0461